1460650.0 (lanl/friendlyNets): Cysteine and methionine metabolism
Organism: Bacillus sp. JCM 19056
29 reactions and 30 genes.
The model file names no subsystems; reactions are grouped by the subsystem or pathway that their identifiers have in BiGG, VMH, KEGG or MetaCyc, so a group may be only a fragment of its pathway.

- Acetyl-CoA + L-Serine => CoA + O-Acetyl-L-serine in the cytosol. acetyl-CoA:L-serine O-acetyltransferase (EC 2.3.1.30), encoded by WP_003156410.1.
- H2S + O-Acetyl-L-serine => Acetate + L-Cysteine in the cytosol. O3-acetyl-L-serine:hydrogen-sulfide 2-amino-2-carboxyethyltransferase (EC 2.5.1.47, 2.5.1.65), encoded by WP_176283480.1 or WP_004264603.1.
- L-Cysteine + O-Acetyl-L-homoserine <=> Acetate + H+ + Cystathionine in the cytosol. O-Acetyl-L-homoserine succinate-lyase (adding cysteine) (EC 2.5.1.48), encoded by WP_052585709.1.
- L-Cysteine + O-Acetyl-L-homoserine <=> Acetate + H+ + (2R)-2-azaniumyl-4-{[(2R)-2-azaniumyl-2-carboxylatoethyl]sulfanyl}butanoate in the cytosol. RXN-721, encoded by WP_052585709.1.
- L-Cysteine + O-Succinyl-L-homoserine <=> Succinate + H+ + (2R)-2-azaniumyl-4-{[(2R)-2-azaniumyl-2-carboxylatoethyl]sulfanyl}butanoate in the cytosol. O-Succinyl-L-homoserine succinate-lyase (adding cysteine) (EC 2.5.1.48, 4.2.99.9), encoded by WP_052585709.1.
- H2O + L-Cysteine => NH3 + Pyruvate + H+ + H2S in the cytosol. L-Cysteine hydrogen-sulfide-lyase (deaminating; pyruvate-forming) (EC 4.1.99.1, 4.4.1.1, 4.4.1.28), encoded by WP_077722631.1.
- O-Succinyl-L-homoserine + H2S => Succinate + Homocysteine in the cytosol. O4-succinyl-L-homoserine:hydrogen sulfide S-(3-amino-3-carboxypropyl)transferase (EC 2.5.1.-, 2.5.1.48), encoded by WP_052585709.1.
- S-Adenosyl-L-methionine + Homocysteine => L-Methionine + S-Adenosyl-homocysteine + H+ in the cytosol. S-Adenosyl-L-methionine:L-homocysteine S-methyltransferase (EC 2.1.1.10), encoded by WP_053104613.1.
- H2O + S-Adenosyl-homocysteine <=> Adenine + S-Ribosylhomocysteine in the cytosol. S-Adenosyl-L-homocysteine homocysteinylribohydrolase (EC 3.2.2.9), encoded by WP_077722633.1.
- 5-Methylthioadenosine + H2O <=> Adenine + 5-Methylthio-D-ribose in the cytosol. Methylthioadenosine methylthioribohydrolase (EC 3.2.2.16, 3.2.2.9), encoded by WP_077722633.1 and WP_077722633.1.
- ATP + 5-Methylthio-D-ribose => ADP + H+ + methylthioribose-1-phosphate in the cytosol. ATP:S5-methyl-5-thio-D-ribose 1-phosphotransferase (EC 2.7.1.100), encoded by WP_176283293.1.
- methylthioribose-1-phosphate <=> methylthioribulose-1-phosphate in the cytosol. 5-Methylthio-5-deoxy-D-ribose-1-phosphate ketol-isomerase (EC 5.3.1.23), encoded by WP_003154704.1.
- methylthioribulose-1-phosphate => 2,3-diketo5-methylthio-1-phosphopentane + H2O in the cytosol. S-Methyl-5-thio-D-ribulose-1-phosphate hydro-lyase (EC 4.2.1.109), encoded by WP_069473372.1.
- 2,3-diketo5-methylthio-1-phosphopentane <=> 2-Hydroxy-3-keto-5-methylthiopentenyl-1-phosphate in the cytosol. 2,3-diketo-5-methylthiopentyl-1-phosphate keto---enol-isomerase (EC 3.1.3.77, 5.3.2.5), encoded by WP_077722128.1.
- 2-Hydroxy-3-keto-5-methylthiopentenyl-1-phosphate + H2O => Phosphate + 1,2-dihydroxy-3-keto-5-methylthiopentene in the cytosol. 2-hydroxy-5-(methylthio)-3-oxopent-1-enyl phosphate phosphohydrolase (EC 3.1.3.77, 3.1.3.87), encoded by WP_077722129.1.
- 1,2-dihydroxy-3-keto-5-methylthiopentene + O2 => Formate + 2 H+ + 4-methylthio 2-oxobutyrate in the cytosol. 1,2-dihydroxy-5-(methylthio)pent-1-en-3-one:oxygen oxidoreductase (formate-forming) (EC 1.13.11.54), encoded by WP_069473373.1.
- 4-methylthio 2-oxobutyrate + L-Glutamate <=> 2-Oxoglutarate + L-Methionine in the cytosol. 2-keto-4-methylthiobutyrate transamination (EC 2.6.1.5, 2.6.1.57), encoded by WP_069473370.1.
- 2-Oxoglutarate + L-Cysteine <=> Mercaptopyruvate + L-Glutamate in the cytosol. L-Cysteine:2-oxoglutarate aminotransferase (EC 2.6.1.1, 2.6.1.3), encoded by WP_070082022.1 or WP_102422031.1 or WP_077722874.1 or WP_015417125.1 or WP_176283135.1 or WP_176283111.1 or WP_176283639.1 or WP_176283242.1.
- Homocysteine + 5-Methyltetrahydropteroyltri-L-glutamate <=> L-Methionine + Tetrahydropteroyltri-L-glutamate in the cytosol. 5-Methyltetrahydropteroyltri-L-glutamate:L-homocysteine S-methyltransferase (EC 2.1.1.14), encoded by WP_176283286.1.
- H2O + ATP + L-Methionine => Phosphate + PPi + S-Adenosyl-L-methionine + H+ in the cytosol. ATP:L-methionine S-adenosyltransferase (EC 2.5.1.6), encoded by WP_003152253.1.
- DNA cytosine + S-Adenosyl-L-methionine => DNA 5-methylcytosine + S-Adenosyl-homocysteine + H+ in the cytosol. S-Adenosyl-L-methionine:DNA (cytosine-5-)-methyltransferase (EC 2.1.1.37), encoded by WP_003152772.1.
- H2O + S-Adenosyl-homocysteine => Homocysteine + Adenosine in the cytosol. S-Adenosyl-L-homocysteine hydrolase (EC 3.3.1.1), no gene assigned.
- S-Adenosyl-L-methionine + H+ => CO2 + S-Adenosylmethioninamine in the cytosol. S-adenosyl-L-methionine carboxy-lyase [(5-deoxy-5-adenosyl)(3-aminopropyl)methylsulfonium-forming] (EC 4.1.1.50), encoded by WP_003152471.1.
- S-Adenosylmethioninamine + Putrescine => Spermidine + H+ + 5-Methylthioadenosine in the cytosol. S-Adenosylmethioninamine:putrescine 3-aminopropyltransferase (EC 2.5.1.16), encoded by WP_003151052.1.
- H2O + L-Methionine + trdox <=> L-Methionine S-oxide + trdrd in the cytosol. L-methionine:oxidized-thioredoxin S-oxidoreductase (EC 1.8.4.13, 1.8.4.14), encoded by WP_003153641.1 or WP_007408037.1.
- O-Acetyl-L-homoserine + H2S2O3 + trdrd => Acetate + H+ + Sulfite + Homocysteine + trdox in the cytosol. O-acetyl-L-homoserine acetate-lyase (L-homocysteine forming), encoded by WP_052585709.1.
- H2S + O-Acetyl-L-homoserine => Acetate + Homocysteine in the cytosol. O-acetyl-L-homoserine:hydrogen sulfide S-(3-amino-3-carboxypropyl)transferase (EC 2.5.1.49, 4.2.99.10), encoded by WP_052585709.1.
- Succinyl-CoA + L-Homoserine => CoA + O-Succinyl-L-homoserine in the cytosol. Succinyl-CoA:L-homoserine O-succinyltransferase (EC 2.3.1.46), encoded by WP_003153608.1.
- H2O + O-Succinyl-L-homoserine => NH3 + Succinate + H+ + 2-Oxobutyrate in the cytosol. O-Succinyl-L-homoserine succinate-lyase (deaminating; 2-oxobutanoate-forming) (EC 2.5.1.48, 4.3.1.-), encoded by WP_052585709.1.